One subsystem of Escherichia coli str. K-12 substr. MG1655 merged with RP_model_1_1 (brsynth/rptools), a genome-scale metabolic model of Escherichia coli K-12: 9 reactions and 10 genes.
The model file names no subsystems; reactions are grouped by the subsystem or pathway that their identifiers have in BiGG, VMH, KEGG or MetaCyc, so a group may be only a fragment of its pathway.

reaction | equation | compartment | EC | gene rule | PMID
R3BABACC5 | H2O + 6-phospho-D-glucono-1,5-lactone => H(+) + 6-phospho-D-gluconate | cytoplasm | 3.1.1.31 | 6PGL_ECOLI | -
R2AC56194 | 6-phospho-D-gluconate => H2O + 2-dehydro-3-deoxy-6-phospho-D-gluconate | cytoplasm | 4.2.1.12 | EDD_ECOLI | -
R6BE75EA | 2-dehydro-3-deoxy-6-phospho-D-gluconate => pyruvate + D-glyceraldehyde 3-phosphate | cytoplasm | 4.1.2.14, 4.1.2.55 | ALKH_ECOLI | -
R95BAE1CE | H(+) + NADH + 3-phospho-D-glyceroyl phosphate <=> D-glyceraldehyde 3-phosphate + NAD(+) + phosphate | cytoplasm | 1.2.1.12, 1.2.1.59 | G3P1_ECOLI | -
R63B5848B | ATP + D-glucose => H(+) + D-glucopyranose 6-phosphate + ADP | cytoplasm | 2.7.1.1, 2.7.1.2 | GLK_ECOLI | -
R68E0BE6 | H2O + D-glucopyranose 1-phosphate(2-) => D-glucose + phosphate | periplasmic space | 3.1.3.1, 3.1.3.10, 3.1.3.2, 3.1.3.23, 3.1.3.29 | AGP_ECOLI | -
R7358338A | ATP + 2-dehydro-3-deoxy-D-gluconate => H(+) + 2-dehydro-3-deoxy-6-phospho-D-gluconate + ADP | cytoplasm | 2.7.1.178, 2.7.1.45 | KDGK_ECOLI | -
RB17E351B | ATP + D-gluconate => H(+) + 6-phospho-D-gluconate + ADP | cytoplasm | 2.7.1.12 | GNTK_ECOLI or IDNK_ECOLI | -
RD3DAA704 | 2-phospho-D-glycerate <=> H2O + phosphoenolpyruvate | cytoplasm | 4.2.1.11 | ENO_ECOLI | -

Genes: EDD_ECOLI, 6PGL_ECOLI, GLK_ECOLI, AGP_ECOLI, ALKH_ECOLI, KDGK_ECOLI, G3P1_ECOLI, GNTK_ECOLI, IDNK_ECOLI, ENO_ECOLI

Subsystem: seed:Entner-Doudoroff Pathway/Phosphogluconate to Glyceraldehyde3P and Pyruvate